One subsystem of blankName (saracardoso/Metabolic_Models), a genome-scale metabolic model of Homo sapiens: 455 reactions and 65 genes (part 3 of 3).

reaction | equation | compartment | EC | gene rule | PMID
RE3120R | (5Z,8Z,11Z,14Z,17Z)-eicosapentaenoyl-CoA + H+ + malonyl-CoA -> CO2 + CoA + 3-oxo-docosa-7,10,13,16,19-all-cis-pentaenoyl-CoA | endoplasmic reticulum | 1.2.1.48 | ELOVL5 or ELOVL1 or ELOVL6 or ELOVL2 | 10970790
RE3121R | H+ + NADPH + 3-oxo-docosa-7,10,13,16,19-all-cis-pentaenoyl-CoA <-> NADP+ + 3(S)-hydroxy-docosa-7,10,13,16,19-all-cis-pentaenoyl-CoA | endoplasmic reticulum | 6.2.1.24 | ELOVL1 | 10970790
RE3122R | 3(S)-hydroxy-docosa-7,10,13,16,19-all-cis-pentaenoyl-CoA <-> H2O + 2-trans-7,10,13,16,19-all-cis-docosahexaenoyl-CoA | endoplasmic reticulum | 1.2.1.48 | ELOVL1 | 10970790
RE3119R | H+ + NADPH + 2-trans-7,10,13,16,19-all-cis-docosahexaenoyl-CoA <-> (7Z,10Z,13Z,16Z,19Z)-docosapentaenoyl-CoA + NADP+ | endoplasmic reticulum | 1.14.11.18 | ELOVL1 | 10970790
RE3147C | (4Z,7Z,10Z,13Z,16Z,19Z)-docosahexaenoyl-CoA + 3 H+ + NADPH -> (7Z,10Z,13Z,16Z)-docosatetraenoyl-CoA + NADP+ | cytosol | - | - | 10970790 Closed in the default model.
RE3148C | (7Z,10Z,13Z,16Z)-docosatetraenoyl-CoA + malonyl-CoA -> 3-oxo-tetracosa-9,12,15,18,21-all-cis-pentaenoyl-CoA + CO2 + CoA + H+ | cytosol | - | ELOVL5 or ELOVL4 or ELOVL6 or ELOVL2 | 10970790 Closed in the default model.
RE3147R | (4Z,7Z,10Z,13Z,16Z,19Z)-docosahexaenoyl-CoA + 3 H+ + NADPH <-> (7Z,10Z,13Z,16Z)-docosatetraenoyl-CoA + NADP+ | endoplasmic reticulum | - | ELOVL1 | 10970790
RE3161R | H+ + linoleoyl-CoA + malonyl-CoA -> CO2 + CoA + 3-oxoeicosa-cis,cis-11,14-dienoyl-CoA | endoplasmic reticulum | - | ELOVL5 or ELOVL1 or ELOVL6 or ELOVL2 | 10970790
RE3162R | H+ + NADPH + 3-oxoeicosa-cis,cis-11,14-dienoyl-CoA <-> NADP+ + (3S)-hydroxy-eicosa-cis,cis-11,14-dienoyl-CoA | endoplasmic reticulum | - | ELOVL1 | 10970790
RE3163R | (3S)-hydroxy-eicosa-cis,cis-11,14-dienoyl-CoA <-> H2O + trans,cis,cis-2,11,14-eicosatrienoyl-CoA | endoplasmic reticulum | - | ELOVL1 | 10970790
RE3164R | H+ + NADPH + trans,cis,cis-2,11,14-eicosatrienoyl-CoA <-> (11Z,14Z)-eicosadienoyl-CoA + NADP+ | endoplasmic reticulum | - | ELOVL1 | 10970790
RE3165R | dihomo-gamma-linolenoyl-CoA + H+ + malonyl-CoA -> CO2 + CoA + 3-oxo-docosa-cis,cis,cis-10,13,16-trienoyl-CoA | endoplasmic reticulum | - | ELOVL5 or ELOVL1 or ELOVL6 or ELOVL2 | 10970790
RE3166R | H+ + NADPH + 3-oxo-docosa-cis,cis,cis-10,13,16-trienoyl-CoA <-> NADP+ + 3(S)-hydroxy-10,13,16-all-cis-docosatrienoyl-CoA | endoplasmic reticulum | 6.2.1.3 | ELOVL1 | 10970790
RE3167R | 3(S)-hydroxy-10,13,16-all-cis-docosatrienoyl-CoA <-> H2O + trans,cis,cis,cis-2,10,13,16-docosatetraenoyl-CoA | endoplasmic reticulum | 1.3.1.70 | ELOVL1 | 10970790
RE3168R | H+ + NADPH + trans,cis,cis,cis-2,10,13,16-docosatetraenoyl-CoA <-> 10,13,16-docosatrienoyl-CoA + NADP+ | endoplasmic reticulum | 2.3.1.16 | ELOVL1 | 10970790
Transport of 2-Methylcrotonoyl Coenzyme A into Cytosol | tiglyl-CoA [mitochondria] <-> tiglyl-CoA [cytosol] | several | - | DBI | 20511713, 11859412, 16908521, 8001684
Transport of (R)-3-Hydroxybutanoyl Coenzyme A into Cytosol | (R)-3-hydroxybutanoyl-CoA [mitochondria] <-> (R)-3-hydroxybutanoyl-CoA [cytosol] | several | - | DBI | 20511713, 11859412, 16908521, 8001684
Transport of Decenoyl Carnitine into Extra Cellular Space | Decenoyl Carnitine [cytosol] -> Decenoyl Carnitine [extracellular] | several | - | - | 19720082 Closed in the default model.
Transport of Butyryl Carnitine into the Extra Cellular Space | O-butanoylcarnitine [cytosol] -> O-butanoylcarnitine [extracellular] | several | 1.1.1.62 | - | 19720082 Closed in the default model.
Transport of Octenoyl Carnitine into the Extra Cellular Space | Octenoyl Carnitine [cytosol] -> Octenoyl Carnitine [extracellular] | several | - | - | 12828998 Closed in the default model.
Transport of Octanoyl Carnitine into the Extra Cellular Space | L-octanoylcarnitine [cytosol] -> L-octanoylcarnitine [extracellular] | several | - | - | 19720082 Closed in the default model.
Transport of Decanoate (N-C10:0) into the E.R. by Diffusion | decanoic acid [cytosol] <-> decanoic acid [endoplasmic reticulum] | several | - | - | 20086080, 16829065, 19801636, 10446294
Fatty Acid Omega Oxidation (Mc10->W-Ohmc10), Endoplasmatic Reticulum | H+ + NADPH + O2 + decanoic acid -> H2O + NADP+ + W-Hydroxydecanoicacid | endoplasmic reticulum | - | CYP4F2 and CYP4F3 | -
Transport of W-Hydroxydecanoic Acid by Diffusion | W-Hydroxydecanoicacid [endoplasmic reticulum] <-> W-Hydroxydecanoicacid [cytosol] | several | - | - | 10331655, 11478366
Fatty Acid Omega Oxidation (W-Ohmc10->Dc10) | H2O + 2 NAD+ + W-Hydroxydecanoicacid -> 3 H+ + 2 NADH + Sebacicacid | cytosol | - | ALDH3A2 and ADH5 | -
Activation of Sebacic Acidd | ATP + CoA + Sebacicacid -> AMP + PPi + Sebacoyl Coenzyme A | cytosol | - | - | 16103133 Closed in the default model.
Transport of Sebacic Acid into Cytosol (Diffusion) | Sebacicacid [peroxisome] <-> Sebacicacid [cytosol] | several | - | - | 20086080, 16829065, 19801636, 10446294
Transport of Dodecenoyl Carnitine into Extra Cellular Space | Dodecenoyl Carnitine [cytosol] -> Dodecenoyl Carnitine [extracellular] | several | - | - | 20026021 Closed in the default model.
Transport of Decadienoyl Carnitine into the Extra Cellular Space | Decadienoyl Carnitine [cytosol] -> Decadienoyl Carnitine [extracellular] | several | - | - | 21215187 Closed in the default model.
Absorption Or Uptake of 13-Docosenoic Acid into Cells | ATP [cytosol] + cis-erucic acid [extracellular] + CoA [cytosol] -> AMP [cytosol] + PPi [cytosol] + 13-Docosenoyl Coenzyme A [cytosol] | several | - | SLC27A5 or SLC27A6 or SLC27A1 or SLC27A2 or SLC27A3 or SLC27A4 | 16868315, 17901542, 16357361, 17495600
Transport of Docosanoic Acid by Diffusion | behenic acid [cytosol] <-> behenic acid [endoplasmic reticulum] | several | - | - | 10331655, 11478365
Fatty Acid Omega Oxidation by Hydroxylases (C22->C22Dc), Endoplasmatic Reticulum | behenic acid + 2 H+ + 3 NADPH + 3 O2 -> 4 H2O + 3 NADP+ + Docosanedioicacid | endoplasmic reticulum | - | CYP4F2 and CYP4F3 | 15716582, 19783438 Closed in the default model.
Transport of Docosanedioic Acid by Diffusion | Docosanedioicacid [endoplasmic reticulum] -> Docosanedioicacid [cytosol] | several | - | - | 10331655, 11478366 Closed in the default model.
Excretion of Docosanedioic Acid | Docosanedioicacid [cytosol] <-> Docosanedioicacid [extracellular] | several | - | - | 15716582
Fatty Acid Omega Oxidation (C22->W-Ohc22), Endoplasmatic Reticulum | behenic acid + NADPH + O2 -> H2O + NADP+ + W-Hydroxydocosanoicacid | endoplasmic reticulum | - | CYP4F2 and CYP4F3 | 15716582, 19783438
Transport of W-Hydroxydocosanoic Acid by Diffusion | W-Hydroxydocosanoicacid [endoplasmic reticulum] <-> W-Hydroxydocosanoicacid [cytosol] | several | - | - | 10331655, 11478366
Fatty Acid Omega Oxidation (W-Ohc22->C22Dc) | H2O + 2 NAD+ + W-Hydroxydocosanoicacid -> 2 H+ + 2 NADH + Docosanedioicacid | cytosol | - | ALDH3A2 and ADH5 | 15716582
Fatty Acid Beta Oxidation (C10:1->C8:0), Peroxisomal | (2E)-decenoyl-CoA + CoA + H2O + NAD+ -> acetyl-CoA + H+ + NADH + octanoyl-CoA | peroxisome | - | ACAA1 and EHHADH and HSD17B4 | 20558530
Fatty Acid Beta Xoidation (C12:1->C10), Peroxisomal | (2E)-dodecenoyl-CoA + CoA + H2O + NAD+ -> acetyl-CoA + decanoyl-CoA + H+ + NADH | peroxisome | - | ACAA1 and EHHADH and HSD17B4 | 10709653, 11296696, 11330072, 16766224
Fatty Acid Alpha Oxidation (2-Hydroxyphytanoyl Coenzyme A) (NADP), Peroxisomal | 2-hydroxyphytanoyl-CoA + H2O + NADP+ -> formyl-CoA + 2 H+ + NADPH + pristanic acid | peroxisome | - | ALDH3A2 and HACL1 | 11356164, 8144536
Fatty Acid Alpha Oxidation (2-Hydroxyphytanoyl Coenzyme A) (NAD), Peroxisomal | 2-hydroxyphytanoyl-CoA + H2O + NAD+ -> formyl-CoA + 2 H+ + NADH + pristanic acid | peroxisome | - | ALDH3A2 and HACL1 | 11591435
Fatty Acid Omega Oxidation (C16->W-Ohc16), Endoplasmatic Reticulum | H+ + NADPH + O2 + palmitate -> H2O + NADP+ + 16-hydroxyhexadecanoic acid | endoplasmic reticulum | - | CYP4F2 and CYP4F3 | 4703570, 9827430, 15060085 Closed in the default model.
Transport of W-Hydroxypalmitic Acid by Diffusion | 16-hydroxyhexadecanoic acid [endoplasmic reticulum] -> 16-hydroxyhexadecanoic acid [cytosol] | several | - | - | 10331655, 11478366 Closed in the default model.
Fatty Acid Omega Oxidation (W-Ohc16->C16Dc) | 16-hydroxyhexadecanoic acid + H2O + 2 NAD+ -> 3 H+ + 2 NADH + Hexadecanediocacid | cytosol | - | ALDH3A2 and ADH5 | 15060085, 4062873
Transport of Hexadecanedioc Acid by Diffusion | Hexadecanediocacid [cytosol] <-> Hexadecanediocacid [endoplasmic reticulum] | several | - | - | 10331655, 11478366
Fatty Acid Activation (C16Dc), Endoplasmatic Reticulum | ATP + CoA + Hexadecanediocacid -> AMP + PPi + Hexadecanedioyl Coenzyme A | endoplasmic reticulum | - | ACSL5 | 15060085, 4062873
Transport of Hexadecanedioyl Coa | Hexadecanedioyl Coenzyme A [endoplasmic reticulum] <-> Hexadecanedioyl Coenzyme A [cytosol] | several | - | DBI | 20511713, 11859412, 16908521, 8001684
Transport of Hexadecanedioyl Coa | Hexadecanedioyl Coenzyme A [endoplasmic reticulum] -> Hexadecanedioyl Coenzyme A [peroxisome] | several | - | DBI | 20511713, 11859412, 16908521, 8001684
Fatty Acid Beta Oxidation (C16Dc->C14Dc), Peroxisomal | CoA + H2O + NAD+ + O2 + Hexadecanedioyl Coenzyme A -> acetyl-CoA + H+ + H2O2 + NADH + Tetradecanedioyl Coenzyme A | peroxisome | - | ACAA1 and EHHADH and HSD17B4 and ACOX1 | 15060085, 9827430
Fatty Acid Beta Oxidation (C14Dc->C12Dc), Peroxisomal | CoA + H2O + NAD+ + O2 + Tetradecanedioyl Coenzyme A -> acetyl-CoA + H+ + H2O2 + NADH + Dodecanedioyl Coenzyme A | peroxisome | - | ACAA1 and EHHADH and HSD17B4 and ACOX1 | 15060085, 9827430, 12651823
Thioesterification of Dodecanedioyl Coenzyme A for Release into Cytosol | H2O + Dodecanedioyl Coenzyme A -> CoA + H+ + Dodecanedioic Acid | peroxisome | - | ACOT8 | 15007068, 18538142, 16141203
Transport of Dodecanedioic Acid by Diffusion | Dodecanedioic Acid [peroxisome] <-> Dodecanedioic Acid [cytosol] | several | - | - | 20086080, 16829065, 19801636, 10446294
Activation of Dodecanedioic Acid | ATP + CoA + Dodecanedioic Acid -> AMP + PPi + Dodecanedioyl Coenzyme A | cytosol | - | - | 16103133 Closed in the default model.
Fatty Acid Beta Oxidation (C12Dc->C10Dc), Peroxisomal | CoA + H2O + NAD+ + O2 + Dodecanedioyl Coenzyme A -> acetyl-CoA + H+ + H2O2 + NADH + Sebacoyl Coenzyme A | peroxisome | - | ACAA1 and EHHADH and HSD17B4 and ACOX1 | 15060085, 9827430, 20543534
Fatty Acid Beta Oxidation (C10Dc->C8Dc) | CoA + H2O + NAD+ + O2 + Sebacoyl Coenzyme A -> acetyl-CoA + H+ + H2O2 + NADH + Suberyl Coenzyme A | peroxisome | - | ACAA1 and EHHADH and HSD17B4 and ACOX1 | 15060085, 9827430
Fatty Acid Beta Oxidation (C8Dc->C6Dc), Peroxisomal | CoA + H2O + NAD+ + O2 + Suberyl Coenzyme A -> acetyl-CoA + H+ + H2O2 + NADH + Adipoyl Coenzyme A | peroxisome | - | ACAA1 and EHHADH and HSD17B4 and ACOX1 | 15060085, 9827430
Production of Adipoyl Carnitine | L-carnitine + Adipoyl Coenzyme A <-> CoA + Adipoyl Carnitine | peroxisome | - | CROT | 15060085, 18264800, 20560540
Thioesterification of Adipoyl Coenzyme A for Release into Cytosol | H2O + Adipoyl Coenzyme A -> CoA + H+ + Adipic Acid | peroxisome | - | ACOT8 | 15007068, 18538142, 16141203
Transport into Cytosol (Diffusion) | Adipic Acid [peroxisome] <-> Adipic Acid [cytosol] | several | - | - | 20086080, 16829065, 19801636, 10446294
Activation of Adipic Acid for Formation of Adipoyl Carnitine | ATP + CoA + Adipic Acid -> AMP + PPi + Adipoyl Coenzyme A | cytosol | - | - | 16103133 Closed in the default model.
Fatty Acid Beta Oxidation (C6Dc->C4Dc), Peroxisomal | CoA + H2O + NAD+ + O2 + Adipoyl Coenzyme A -> acetyl-CoA + H+ + H2O2 + NADH + succinyl-CoA | peroxisome | - | ACAA1 and EHHADH and HSD17B4 and ACOX1 | 15060085, 9827430
Production of Succinyl Carnitine | L-carnitine + succinyl-CoA <-> CoA + Succinyl Carnitine | peroxisome | - | CROT | 15060085, 18264800, 20560540
Thioesterification of Succinyl Coenzyme A for Release into Cytosol | H2O + succinyl-CoA -> CoA + H+ + succinate | peroxisome | - | ACOT8 or ACOT4 | 15007068, 18538142, 16141203
Formation of 3-Hydroxy-Adipoyl Coa | H2O + O2 + Adipoyl Coenzyme A -> H2O2 + 3-Hydroxy-Adipoyl Coenzyme A | peroxisome | 1.3.3.6, 4.2.1.17 | (EHHADH and ACOX1) or (ECH1 and ACOX1) | 2739576
Formation of 3-Hydroxy-Adipate | H2O + 3-Hydroxy-Adipoyl Coenzyme A -> CoA + H+ + 3-Hydroxy-Adipate | peroxisome | - | - | 2739576
Thioesterification of Suberyl Coenzyme A for Release into Cytosol | H2O + Suberyl Coenzyme A -> CoA + H+ + Suberic Acid | peroxisome | - | ACOT8 | 15007068, 18538142, 16141203
Transport of Suberic Acid into Cytosol (Diffusion) | Suberic Acid [peroxisome] <-> Suberic Acid [cytosol] | several | - | - | 20086080, 16829065, 19801636, 10446294
Activation of Suberic Acid for Formation of Suberyl Carnitine | ATP + CoA + Suberic Acid -> AMP + PPi + Suberyl Coenzyme A | cytosol | - | - | 16103133 Closed in the default model.
Production of Suberyl Carnitine | L-carnitine + Suberyl Coenzyme A <-> CoA + Suberyl Carnitine | peroxisome | - | CROT | 15060085, 18264800, 20560540
Formation of 3-Hydoxy-Suberyl Coa | H2O + O2 + Suberyl Coenzyme A -> H2O2 + 3-Hydoxy-Suberyl Coenzyme A | peroxisome | 1.3.3.6, 4.2.1.17 | (EHHADH and ACOX1) or (ECH1 and ACOX1) | -
Formation of 3-Hydoxy-Suberic Acid | H2O + 3-Hydoxy-Suberyl Coenzyme A -> CoA + H+ + 3-Hydoxy-Suberic Acid | peroxisome | - | - | -
Production of Sebacoyl Carnitine | L-carnitine + Sebacoyl Coenzyme A <-> CoA + Sebacoyl Carnitine | peroxisome | - | CROT | 15060085, 18264800, 20560540
Thioesterification of Sebacoylcoa for Release into Cytosol | H2O + Sebacoyl Coenzyme A -> CoA + H+ + Sebacicacid | peroxisome | - | ACOT8 | 15007068, 18538142, 16141203
Formation of 3-Hydroxy-Sebacoyl Coa | H2O + O2 + Sebacoyl Coenzyme A -> H2O2 + 3-Hydroxy-Sebacoyl Coenzyme A | peroxisome | 1.3.3.6, 4.2.1.17 | (EHHADH and ACOX1) or (ECH1 and ACOX1) | 8295400, 14708889, 1444166
Formation of 3-Hydroxy-Sebacic Acid | H2O + 3-Hydroxy-Sebacoyl Coenzyme A -> CoA + H+ + 3-Hydroxy-Sebacic Acid | peroxisome | - | - | 8295400, 14708889, 1444166
Production of Dodecanedioyl Carnitine | L-carnitine + Dodecanedioyl Coenzyme A <-> CoA + Dodecanedioyl Carnitine | peroxisome | - | CROT | 15060085, 18264800, 20560540
Fatty Acid Beta Oxidation (C17->C15), Mitochondrial | CoA + FAD + H2O + heptadecanoyl-CoA + NAD+ -> acetyl-CoA + FADH2 + H+ + NADH + pentadecanoyl-CoA | mitochondria | - | ACADVL and HADHA and HADHB | 18391478
Beta Oxidation of Long Chain Fatty Acid (Odd Chain) | 6 CoA + 6 FAD + 6 H2O + 6 NAD+ + pentadecanoyl-CoA -> 6 acetyl-CoA + 6 FADH2 + 6 H+ + 6 NADH + propanoyl-CoA | mitochondria | 1.3.99.3 | ACADM or ACADS | 2565344
Fatty Acid Beta Oxidation (C15->C13), Mitochondrial | CoA + FAD + H2O + NAD+ + pentadecanoyl-CoA -> acetyl-CoA + FADH2 + H+ + NADH + Tridecanoyl Coenzyme A | mitochondria | - | ACADVL and HADHA and HADHB | 18391478
Fatty Acid Beta Oxidation (C13->C11), Mitochondrial | CoA + FAD + H2O + NAD+ + Tridecanoyl Coenzyme A -> acetyl-CoA + FADH2 + H+ + NADH + Undecanoyl Coenzyme A | mitochondria | - | ACADVL and HADHA and HADHB | 18391478
Fatty Acid Beta Oxidation (C11->C9), Mitochondrial | CoA + FAD + H2O + NAD+ + Undecanoyl Coenzyme A -> acetyl-CoA + FADH2 + H+ + NADH + Nonanoyl Coenzyme A | mitochondria | - | ACADM and ECHS1 and HADH and ACAA2 | 18391478
Fatty Acid Beta Oxidation (C9->C7), Mitochondrial | CoA + FAD + H2O + NAD+ + Nonanoyl Coenzyme A -> acetyl-CoA + FADH2 + H+ + NADH + Heptanoyl Coenzyme A | mitochondria | - | ACADM and ECHS1 and HADH and ACAA2 | 18391478
Fatty Acid Beta Oxidation (C7->C5), Mitochondrial | CoA + FAD + H2O + NAD+ + Heptanoyl Coenzyme A -> acetyl-CoA + FADH2 + H+ + NADH + Pentanoyl Coenzyme A | mitochondria | - | ACADM and ECHS1 and HADH and ACAA2 | 18391478
Fatty Acid Beta Oxidation (C5->C3), Mitochondrial | CoA + FAD + H2O + NAD+ + Pentanoyl Coenzyme A -> acetyl-CoA + FADH2 + H+ + NADH + propanoyl-CoA | mitochondria | - | ACADS and ECHS1 and HADH and ACAA2 | 10200137
Fatty Acid Beta Oxidation (C18:2->C16:2), Mitochondrial | CoA + FAD + H2O + linoleoyl-CoA + NAD+ -> acetyl-CoA + FADH2 + H+ + NADH + 7,10-Hexadecadienoyl Coenzyme A | mitochondria | - | ACADVL and HADHA and HADHB | -
Fatty Acid Beta Oxidation (C16:2->C14:2), Mitochondrial | CoA + FAD + H2O + NAD+ + 7,10-Hexadecadienoyl Coenzyme A -> acetyl-CoA + FADH2 + H+ + NADH + 5,8-Tetradecadienoyl Coenzyme A | mitochondria | - | ACADVL and HADHA and HADHB | 20195903, 20490924, 17143551
Fatty Acid Beta Oxidation (C18:2->C18:2Oh), Mitochondrial | FAD + H2O + linoleoyl-CoA -> FADH2 + 3-Hydroxyoctadecadienoyl Coenzyme A | mitochondria | - | ACADVL and HADHA | 9510849
Transport of 3-Hydroxyoctadecadienoyl Coenzyme A from Mitochondria into Cytosol | 3-Hydroxyoctadecadienoyl Coenzyme A [mitochondria] <-> 3-Hydroxyoctadecadienoyl Coenzyme A [cytosol] | several | - | DBI | 20511713, 11859412, 16908521, 8001684
Fatty Acid Beta Oxidation (C22:5->C22:6), Mitochondrial | (4Z,7Z,10Z,13Z,16Z)-docosapentaenoyl-CoA + FAD -> FADH2 + 2,4,7,10,13,16-Docosahexenoyl Coenzyme A | mitochondria | - | ACADVL | 17374501
Fatty Acid Beta Oxidation (C22:6->C22:5), Mitochondrial | H+ + NADPH + 2,4,7,10,13,16-Docosahexenoyl Coenzyme A -> NADP+ + 3,7,10,13,16-Docosapentenoyl Coenzyme A | mitochondria | - | DECR1 | 7818482
Isomerization (C22:5), Mitochondrial | 3,7,10,13,16-Docosapentenoyl Coenzyme A -> 2,7,10,13,16-Docosapentenoyl Coenzyme A | mitochondria | - | ECI1 | 15351645
Fatty Acid Beta Oxidation (C22:5->C20:4), Mitochondrial | CoA + H2O + NAD+ + 2,7,10,13,16-Docosapentenoyl Coenzyme A -> acetyl-CoA + H+ + NADH + 5,8,11,14-Eicosatetraenoyl Coenzyme A | mitochondria | - | HADHA and HADHB | 20195903, 20490924, 17143551
Fatty Acid Beta Oxidation (C20:4->C18:4), Mitochondrial | CoA + FAD + H2O + NAD+ + 5,8,11,14-Eicosatetraenoyl Coenzyme A -> acetyl-CoA + FADH2 + H+ + NADH + 3,6,9,12-Octadecatetraenoyl Coenzyme A | mitochondria | - | ACADVL and HADHA and HADHB | 20195903, 20490924, 17143551
Isomerization of (C18:4), Mitochondrial | 3,6,9,12-Octadecatetraenoyl Coenzyme A -> 2,6,9,12-Octadecatetraenoyl Coenzyme A | mitochondria | - | ECI1 | 15351645
Fatty Acid Beta Oxidation (C18:4->C16:3), Mitochondrial | CoA + H2O + NAD+ + 2,6,9,12-Octadecatetraenoyl Coenzyme A -> acetyl-CoA + H+ + NADH + 4,7,10-Hexadecatrienoyl Coenzyme A | mitochondria | - | HADHA and HADHB | 20195903, 20490924, 17143551
Fatty Acid Beta Oxidation (C22:6->C22:7), Mitochondrial | (4Z,7Z,10Z,13Z,16Z,19Z)-docosahexaenoyl-CoA + FAD -> FADH2 + 2,4,7,10,13,16,19-Docosaheptenoyl Coenzyme A | mitochondria | - | ACADVL | 17374501
Fatty Acid Beta Oxidation (C22:7->C22:6), Mitochondrial | H+ + NADPH + 2,4,7,10,13,16,19-Docosaheptenoyl Coenzyme A -> NADP+ + 3,7,10,13,16,19-Docosahexenoyl Coenzyme A | mitochondria | - | DECR1 | 7818482
Isomerization (C22:6), Mitochondrial | 3,7,10,13,16,19-Docosahexenoyl Coenzyme A -> 2,7,10,13,16,19-Docosahexenoyl Coenzyme A | mitochondria | - | ECI1 | 15351645
Fatty Acid Beta Oxidation (C22:6->C20:5), Mitochondrial | CoA + H2O + NAD+ + 2,7,10,13,16,19-Docosahexenoyl Coenzyme A -> acetyl-CoA + H+ + NADH + 5,8,11,14,17-Eicosapentenoyl Coenzyme A | mitochondria | - | ACADVL and HADHA and HADHB | 20195903, 20490924, 17143551
Fatty Acid Beta Oxidation (C20:5->C18:5), Mitochondrial | CoA + FAD + H2O + NAD+ + 5,8,11,14,17-Eicosapentenoyl Coenzyme A -> acetyl-CoA + FADH2 + H+ + NADH + 3,6,9,12,15-Octadecapentenoyl Coenzyme A | mitochondria | - | ACADVL and HADHA and HADHB | 20195903, 20490924, 17143551
Isomerization (C18:5), Mitochondrial | 3,6,9,12,15-Octadecapentenoyl Coenzyme A -> 2,6,9,12,15-Octadecapentenoyl Coenzyme A | mitochondria | - | ECI1 | 15351645
Fatty Acid Beta Oxidation (C18:5->C16:4), Mitochondrial | CoA + H2O + NAD+ + 2,6,9,12,15-Octadecapentenoyl Coenzyme A -> acetyl-CoA + H+ + NADH + 4,7,10,13-Hexadecatetraenoyl Coenzyme A | mitochondria | - | ACADVL and HADHA and HADHB | 20195903, 20490924, 17143551
Hydrolysis of 5, 8, 11, 14, 17-Eicosapentenoylcoa to 5, 8, 11, 14, 17-Eicosapentenoic Acid | H2O + 5,8,11,14,17-Eicosapentenoyl Coenzyme A -> CoA + H+ + 5,8,11,14,17-Eicosapentenoic Acid | mitochondria | 3.1.2.2 | ACOT7 or ACOT8 or ACOT13 or ACOT2 | 11755680 Closed in the default model.
Fatty Acid Beta Oxidation (C24:1->C22:1), Peroxisomal | (15Z)-tetracosenoyl-CoA + CoA + H2O + NAD+ + O2 -> acetyl-CoA + H+ + H2O2 + NADH + 13-Docosenoyl Coenzyme A | peroxisome | - | ACAA1 and EHHADH and HSD17B4 and ACOX1 | 20626744
Fatty Acid Beta Oxidation (C22:1->C20:1), Peroxisomal | CoA + H2O + NAD+ + O2 + 13-Docosenoyl Coenzyme A -> acetyl-CoA + H+ + H2O2 + NADH + 11-Eicosenoyl Coenzyme A | peroxisome | - | ACAA1 and EHHADH and HSD17B4 and ACOX1 | 20626744
Fatty Acid Beta Xoidation (C20:1->C18:1), Peroxisomal | CoA + H2O + NAD+ + O2 + 11-Eicosenoyl Coenzyme A -> acetyl-CoA + H+ + H2O2 + NADH + 9-Octadecenoyl Coenzyme A | peroxisome | - | ACAA1 and EHHADH and HSD17B4 and ACOX1 | 20626744, 3821403
Fatty Acid Beta Xoidation (C18:1->C16:1), Peroxisomal | CoA + H2O + NAD+ + O2 + 9-Octadecenoyl Coenzyme A -> acetyl-CoA + H+ + H2O2 + NADH + 7-Hexadecenoyl Coenzyme A | peroxisome | - | ACAA1 and EHHADH and HSD17B4 and ACOX1 | 10709653, 11296696, 11330072, 16766224, 3821403
Fatty Acid Beta Xoidation (C16:1->C14:1), Peroxisomal | CoA + H2O + NAD+ + O2 + 7-Hexadecenoyl Coenzyme A -> acetyl-CoA + H+ + H2O2 + NADH + 5-Tetradecenoyl Coenzyme A | peroxisome | - | ACAA1 and EHHADH and HSD17B4 and ACOX1 | 10709653, 11296696, 11330072, 16766224
Fatty Acid Beta Xoidation (C14:1->C12:1), Peroxisomal | CoA + H2O + NAD+ + O2 + 5-Tetradecenoyl Coenzyme A -> (3Z)-dodecenoyl-CoA + acetyl-CoA + H+ + H2O2 + NADH | peroxisome | - | ACAA1 and EHHADH and HSD17B4 and ACOX1 | 10709653, 11296696, 11330072, 16766224
Fatty Acid Beta Oxidation (C5->C5Oh), Mitochondrial | 3-methylcrotonyl-CoA + H2O -> 3-Hydroxyisovaleryl Coenzyme A | mitochondria | - | - | 8582058
Transport of 3-Hydroxyisovalerylcoa from Mitochondria into the Cytosol | 3-Hydroxyisovaleryl Coenzyme A [mitochondria] <-> 3-Hydroxyisovaleryl Coenzyme A [cytosol] | several | - | DBI | 20511713, 11859412, 16908521, 8001684
Fatty Acid Beta Oxidation Trans (C18:2->C16:2), Mitochondrial | (6Z,9Z)-octadecadienoyl-CoA + CoA + FAD + H2O + NAD+ -> acetyl-CoA + FADH2 + H+ + NADH + Trans7,10-Hexadecadienoyl Coenzyme A | mitochondria | - | ACADVL and HADHA and HADHB | 20195903, 20490924, 17143551
Fatty Acid Beta Oxidation (C16:2->C16:2Oh), Mitochondrial | FAD + H2O + Trans7,10-Hexadecadienoyl Coenzyme A -> FADH2 + 3-Hydroxy Trans7,10-Hexadecadienoyl Coenzyme A | mitochondria | - | ACADVL and HADHA | 21281499
Transport of 3-Hydroxy Trans7, 10-Hexadecadienoylcoa from Mitochondria into Cytosol | 3-Hydroxy Trans7,10-Hexadecadienoyl Coenzyme A [mitochondria] <-> 3-Hydroxy Trans7,10-Hexadecadienoyl Coenzyme A [cytosol] | several | - | DBI | 20511713, 11859412, 16908521, 8001684
Fatty Acid Beta Oxidation Trans (C16:2->C14:2), Mitochondrial | CoA + FAD + H2O + NAD+ + Trans7,10-Hexadecadienoyl Coenzyme A -> acetyl-CoA + FADH2 + H+ + NADH + Trans5,8Tetradecadienoyl Coenzyme A | mitochondria | - | ACADVL and HADHA and HADHB | 20195903, 20490924, 17143551
Fatty Acid Beta Oxidation (C14:2->C14:2Oh), Mitochondrial | FAD + H2O + Trans5,8Tetradecadienoyl Coenzyme A -> FADH2 + 3-Hydroxy Trans5,8Tetradecadienoyl Coenzyme A | mitochondria | - | ACADVL and HADHA | 21281499
Transport of 3-Hydroxytetradeca Dienoyl Coenzyme A from Mitochondria into Cytosol | 3-Hydroxy Trans5,8Tetradecadienoyl Coenzyme A [mitochondria] <-> 3-Hydroxy Trans5,8Tetradecadienoyl Coenzyme A [cytosol] | several | - | DBI | 20511713, 11859412, 16908521, 8001684
Fatty Acid Beta Oxidation Trans (C14:2->C12:2), Mitochondrial | CoA + FAD + H2O + NAD+ + Trans5,8Tetradecadienoyl Coenzyme A -> acetyl-CoA + FADH2 + H+ + NADH + Trans3,6Dodecadienoyl Coenzyme A | mitochondria | - | ACADVL and HADHA and HADHB | 20195903, 20490924, 17143551
Isomerization Trans (C12:2), Mitochondrial | Trans3,6Dodecadienoyl Coenzyme A -> Trans2,6Dodecadienoyl Coenzyme A | mitochondria | - | ECI1 | 15351645
Fatty Acid Beta Oxidation Trans (C12:2->C10:1), Mitochondrial | CoA + H2O + NAD+ + Trans2,6Dodecadienoyl Coenzyme A -> acetyl-CoA + H+ + NADH + Trans4Decenoyl Coenzyme A | mitochondria | - | ECHS1 and HADH and ACAA2 | 20195903, 20490924, 17143551
Fatty Acid Beta Oxidation Trans (C10:1->C10:2), Mitochondrial | FAD + Trans4Decenoyl Coenzyme A -> FADH2 + Cis2Trans4Decadienoyl Coenzyme A | mitochondria | - | ACADM | 15337167
Fatty Acid Beta Oxidation Trans (C10:2->C10:1), Mitochondrial | H+ + NADPH + Cis2Trans4Decadienoyl Coenzyme A -> NADP+ + trans-3-decenoyl-CoA | mitochondria | - | DECR1 | 7818482
Hydrolysis of Trans7, 10-Hexadecadienoylcoa to 7Z, 10Z-Hexadecadienoic Acid | H2O + Trans7,10-Hexadecadienoyl Coenzyme A -> CoA + H+ + 7Z,10Z-Hexadecadienoic Acid | mitochondria | 3.1.2.2 | ACOT7 or ACOT8 or ACOT13 or ACOT2 | 11755680 Closed in the default model.
Transport of Glutaryl Coenzyme A from Mitochondria into Cytosol | glutaryl-CoA [mitochondria] <-> glutaryl-CoA [cytosol] | several | - | DBI | 20511713, 11859412, 16908521, 8001684
Transport of Isovaleryl Coenzyme A from Mitochondria into Cytosol | isovaleryl-CoA [mitochondria] -> isovaleryl-CoA [cytosol] | several | - | DBI | 20511713, 11859412, 16908521, 8001684
Uptake of Vaccenic Acid | ATP [cytosol] + cis-vaccenic acid [extracellular] + CoA [cytosol] -> AMP [cytosol] + PPi [cytosol] + 11-Octadecenoyl Coenzyme A [cytosol] | several | - | SLC27A5 or SLC27A6 or SLC27A1 or SLC27A2 or SLC27A3 or SLC27A4 | 16868315, 17901542, 16357361, 17495600 Closed in the default model.
Transport of 3-Hydroxy-Octadecenoyl Carnitine into Extra Cellular Space | 3-Hydroxy-Octadecenoyl Carnitine [cytosol] -> 3-Hydroxy-Octadecenoyl Carnitine [extracellular] | several | - | - | 19720082 Closed in the default model.
Activation of Succinate | ATP + CoA + succinate -> AMP + PPi + succinyl-CoA | cytosol | - | - | 16103133 Closed in the default model.
Transport of Myristoyl Carnitine into Extra Cellular Space | tetradecenoylcarnitine(5) [cytosol] -> tetradecenoylcarnitine(5) [extracellular] | several | - | - | 19720082 Closed in the default model.
Transport of Tetradecenoyl Carnitine into Extra Cellular Space | Tetradecenoyl Carnitine [cytosol] -> Tetradecenoyl Carnitine [extracellular] | several | - | - | 19720082 Closed in the default model.
Acylcoa Hydrolase, Cis, Cis-11, 14-Eicosadienoyl Coenzyme A | (11Z,14Z)-eicosadienoyl-CoA + H2O -> CoA + H+ + Cis,Cis-11,14-Eicosadienoic Acid | cytosol | 3.1.2.2 | - | -
Acylcoa Hydrolase, Cytosolic | H2O + hexanoyl-CoA -> CoA + H+ + Hexanoate (N-C6:0) | cytosol | 3.1.2.2 | - | - Closed in the default model.
Hydrolysis of Tetradecadienoyl Coenzyme A to Cis-5, 8-Tetradecadienoic Acid | H2O + Tetradecadienoyl Coenzyme A -> CoA + H+ + Cia-5,8, Tetradecadienoic Acid | cytosol | 3.1.2.2 | - | - Closed in the default model.
Hydrolysis of Fatty Acyl Coenzyme A (14:1) | H2O + Tetradecenoyl Coenzyme A (N-C14:1) -> (9E)-tetradecenoic acid + CoA + H+ | cytosol | - | ACOT1 | - Closed in the default model.
Formation of Hexanoic Acid | H2O + hexanoyl-CoA -> CoA + H+ + hexanoic acid | cytosol | - | - | 8371066 Closed in the default model.
Formation of 5-Hydroxy-Hexanoate | H+ + hexanoic acid + NADPH + O2 -> H2O + NADP+ + 5-Hydroxyhexanoic Acid | cytosol | - | - | 8371066 Closed in the default model.
Formation of 7-Hydroxy-Octanoate | H+ + NADPH + O2 + octanoic acid -> H2O + NADP+ + 7-Hydroxy-Octanoate | cytosol | - | - | 8799296, 2094705 Closed in the default model.
Formation of Ethylmalonyl Coa | butyryl-CoA + CO2 -> H+ + Ethylmalonyl Coenzyme A | cytosol | - | - | 500826, 8283379, 22133302, 8725270 Closed in the default model.
Formation of Ethylmalonic Acid | H2O + Ethylmalonyl Coenzyme A -> CoA + H+ + Ethylmalonic Acid | cytosol | - | - | 500826, 8283379, 22133302, 8725270 Closed in the default model.
Formation of Methyl-Succinyl Coa | Ethylmalonyl Coenzyme A -> Methyl-Succinyl Coenzyme A | cytosol | 1.1.1.27 | - | 8799296, 2094705 Closed in the default model.
Formation of Methyl-Succinate | H2O + Methyl-Succinyl Coenzyme A -> CoA + H+ + Methyl-Succinate | cytosol | - | - | 8799296, 2094705 Closed in the default model.
Dehydrogenation of Heptadecanoyl Coa | FAD + heptadecanoyl-CoA -> FADH2 + Trans-Delta-2-Heptadecanoyl Coenzyme A | mitochondria | 1.3.8.8 | ACADL | - Closed in the default model.
Hydrolysis of Heptadecenoyl Coa | H2O + Trans-Delta-2-Heptadecanoyl Coenzyme A -> CoA + H+ + Trans-Delta-2-Heptadecanoic Acid | mitochondria | 3.1.2.2 | ACOT7 or ACOT8 or ACOT13 or ACOT2 | 11755680 Closed in the default model.
Hydrolysis of Trans, Cis, Cis-2, 11, 14-Eicosatrienoyl Coenzyme A to Trans, Cis, Cis-2, 11, 14-Eicosatrienoic Acid | H2O + trans,cis,cis-2,11,14-eicosatrienoyl-CoA -> CoA + H+ + Trans,Cis,Cis-2,11,14-Eicosatrienoic Acid | cytosol | 3.1.2.2 | ACOT7 or ACOT13 or ACOT11 or ACOT1 | 11755680 Closed in the default model.
Electron Transfer Flavoprotein | FADH2 + Electron Transfer Flavoprotein Oxidized -> FAD + Electron Transfer Flavoprotein Reduced | mitochondria | - | ETFB and ETFA | 3170610, 7601336
Electron Transfer Flavoprotein-Ubiquinone Oxidoreductase | ubiquinone + Electron Transfer Flavoprotein Reduced -> ubiquinol + Electron Transfer Flavoprotein Oxidized | mitochondria | 1.5.5.1 | ETFDH | 10444348, 12049629
Peroxisomal Acyl Coenzyme A Thioesterase | H2O + phytanoyl-CoA -> CoA + H+ + Phytanate | peroxisome | - | ACOT2 | 10944470 Closed in the default model.
Fatty Acid Activation (C16Br), Peroxisomal | ATP + CoA + Phytanate -> AMP + phytanoyl-CoA + PPi | peroxisome | - | SLC27A2 | 11591435 Closed in the default model.
Boundary reactions, extracellular, both ways: Cis,Cis-11,14-Eicosadienoic Acid.

Subsystem: Fatty acid oxidation